One subsystem of Path2Models BMID000000141048, a genome-scale metabolic model of Yersinia pestis (strain Z176003): 17 reactions and 15 genes.
The model assigns no subsystems; reactions are grouped by the KEGG pathway of their KEGG reaction, so a group may be only a fragment of its pathway. Arrows are two-way because the pipeline did not curate directions.

1. D-glucose-6-phosphate:NADP+ 1-oxidoreductase, EC 1.1.1.49
   H(+) + 6-O-phosphono-D-glucono-1,5-lactone + NADPH <=> NADP(+) + beta-D-glucose 6-phosphate(2-)  (intracellular)
   Genes: YPZ3_1758

2. 6-phospho-D-gluconate:NADP+ 2-oxidoreductase (decarboxylating), EC 1.1.1.-, 1.1.1.44
   CO(2) + D-ribulose 5-phosphate(2-) + NADPH <=> 6-phosphonatooxy-D-gluconate + NADP(+)  (intracellular)
   Genes: YPZ3_1406

3. Isocitrate:NADP+ oxidoreductase (decarboxylating), EC 1.1.1.42
   CO(2) + 2-oxoglutarate + NADPH <=> NADP(+) + isocitrate(3-)  (intracellular)
   Genes: YPZ3_2051

4. glutathione:NADP+ oxidoreductase, EC 1.6.4.2, 1.8.1.7
   H(+) + glutathione disulfide(2-) + NADPH <=> NADP(+) + 2 glutathione  (intracellular)
   Genes: YPZ3_2188

5. glutathione:hydrogen-peroxide oxidoreductase, EC 1.11.1.9
   hydrogen peroxide + 2 glutathione <=> glutathione disulfide(2-) + 2 H2O  (intracellular)
   Genes: YPZ3_1463

6. gamma-L-glutamyl-L-cysteine:glycine ligase (ADP-forming), EC 6.3.2.3
   H(+) + glutathione + ADP + phosphate <=> glycine + ATP + L-gamma-glutamyl-L-cysteinate(1-)  (intracellular)
   Genes: YPZ3_0792

7. L-glutamate:L-cysteine gamma-ligase (ADP-forming), EC 6.3.2.2
   H(+) + L-gamma-glutamyl-L-cysteinate(1-) + ADP + phosphate <=> ATP + L-cysteine zwitterion + L-glutamate  (intracellular)
   Genes: YPZ3_2905

8. L-cysteinylglycine dipeptidase, EC 3.4.11.1, 3.4.11.2, 3.4.11.23, 3.4.13.-, 3.4.13.18, 3.4.13.3
   H2O + L-cysteinylglycine <=> glycine + L-cysteine zwitterion  (intracellular)
   Genes: YPZ3_1291 or YPZ3_3036 or YPZ3_2439 or YPZ3_2837

9. R04951, EC 3.4.11.1, 3.4.11.2, 3.4.11.23, 3.4.13.-
   H2O + R-S-Cysteinylglycine <=> S-alkyl-L-cysteine + glycine  (intracellular)
   Genes: YPZ3_1291 or YPZ3_3036 or YPZ3_2439 or YPZ3_2837

10. (5-Glutamyl)-peptide:amino-acid 5-glutamyltransferase, EC 2.3.2.2
   H2O + R-S-Glutathione <=> H(+) + R-S-Cysteinylglycine + L-glutamate  (intracellular)
   Genes: YPZ3_2814

11. glutathione gamma-glutamylaminopeptidase, EC 2.3.2.2, 3.4.11.4, 3.4.19.13
   H2O + glutathione <=> L-cysteinylglycine + L-glutamate  (intracellular)
   Genes: YPZ3_2814

12. glutathione:L-amino-acid 5-glutamyltransferase, EC 2.3.2.2
   H(+) + an L-amino acid + glutathione <=> 5-L-glutamyl amino acid + L-cysteinylglycine  (intracellular)
   Genes: YPZ3_2814

13. RX:glutathione R-transferase, EC 2.5.1.18
   hexyl group + R-S-Glutathione <=> glutathione + RX  (intracellular)
   Genes: YPZ3_1516

14. L-ornithine carboxy-lyase (putrescine-forming), EC 4.1.1.17
   H(+) + L-ornithinium(1+) <=> putrescine + CO(2)  (intracellular)
   Genes: YPZ3_0768

15. S-adenosylmethioninamine:putrescine 3-aminopropyltransferase, EC 2.5.1.16
   H(+) + spermidine(3+) + 5'-S-methyl-5'-thioadenosine <=> putrescine + S-adenosylmethioninaminium  (intracellular)
   Genes: YPZ3_3008

16. S-adenosylmethioninamine:spermidine 3-aminopropyltransferase, EC 2.5.1.16, 2.5.1.22
   H(+) + 5'-S-methyl-5'-thioadenosine + spermine(4+) <=> spermidine(3+) + S-adenosylmethioninaminium  (intracellular)
   Genes: YPZ3_3008

17. S-adenosylmethioninamine:cadaverine 3-aminopropyltransferase, EC 2.5.1.16
   H(+) + 5'-S-methyl-5'-thioadenosine + aminopropylcadaverine <=> S-adenosylmethioninaminium + cadaverine  (intracellular)
   Genes: YPZ3_3008

Genes: YPZ3_1406, YPZ3_1758, YPZ3_3008, YPZ3_0768, YPZ3_1291, YPZ3_3036, YPZ3_2439, YPZ3_2837, YPZ3_2814, YPZ3_1463, YPZ3_2051, YPZ3_0792, YPZ3_2905, YPZ3_1516, YPZ3_2188

Subsystem: Glutathione metabolism